AGORA2 Bacteroides nov ERR2221405, a genome-scale metabolic model of Bacteroides nov ERR2221405: subsystems with one or two reactions

- 4-nitrophenyl phosphate(2-) + H2O → H+ + phosphate + 4-Hydroxynitrobenzene, p-Nitrophenol in the cytosol. 4-Nitrophenyl phosphate phosphohydrolase (EC 3.1.3.1, 3.1.3.2, 3.1.3.41), encoded by ERR2221405.contigs.RAST.CDS.4059 or ERR2221405.contigs.RAST.CDS.4308 or ERR2221405.contigs.RAST.CDS.4090.
- Benzamide + H2O → benzoate + Ammonium in the cytosol. Acylamide aminohydrolase (EC 3.5.1.4), encoded by ERR2221405.contigs.RAST.CDS.3127.
Subsystem: Aminobenzoate degradation

- (2-Aminoethyl)phosphonate + Pyruvate → L-alanine + Phosphonoacetaldehyde in the cytosol. 2 aminoethylphosphonate pyruvate transaminase (EC 2.6.1.37), encoded by ERR2221405.contigs.RAST.CDS.2897.
Subsystem: Phosphonate and phosphinate metabolism

- L-cysteinylglycine + H2O → L-cysteine + Glycine in the cytosol. Alanyl Aminopeptidase (Cys-Gly) (EC 3.4.11.1, 3.4.11.2, 3.4.11.23, 3.4.13.-, 3.4.13.18), encoded by (ERR2221405.contigs.RAST.CDS.2311 or ERR2221405.contigs.RAST.CDS.1883) or (ERR2221405.contigs.RAST.CDS.3692 or ERR2221405.contigs.RAST.CDS.4735).
- 2 Reduced glutathione + NADP+ ⇌ Oxidized glutathione + H+ + NADPH in the cytosol. glutathione disulfide reductase (EC 1.8.1.7), no gene assigned.
Subsystem: Glutathione metabolism

- L-aspartate + H+ → beta-alanine + CO2 in the cytosol. Aspartate 1-Decarboxylase (EC 4.1.1.11, 4.1.1.15), encoded by ERR2221405.contigs.RAST.CDS.4012.
Subsystem: Beta-alanine metabolism

- 2-Carboxy-2,5-dihydro-5-oxofuran-2-acetate + H+ → 5-Oxo-4,5-dihydrofuran-2-acetate + CO2 in the cytosol. 4-carboxymuconolactone decarboxylase (EC 4.1.1.44), encoded by ERR2221405.contigs.RAST.CDS.1942 or ERR2221405.contigs.RAST.CDS.5037.
Subsystem: Benzoate degradation

- CoM-S-S-CoB + Dihydromethanophenazine ⇌ Coenzyme B + Coenzyme M + Methanophenazine in the cytosol. Coenzyme B:coenzyme M:methanophenazine oxidoreductase (EC 1.8.98.1), encoded by ERR2221405.contigs.RAST.CDS.4129 or ERR2221405.contigs.RAST.CDS.4128 or ERR2221405.contigs.RAST.CDS.4130.
Subsystem: Methane metabolism

- dTTP + D-Glucose 1-phosphate + H+ → dTDP-glucose(2-) + Diphosphate in the cytosol. Glucose-1-Phosphate Thymidylyltransferase (EC 2.7.7.24), encoded by ERR2221405.contigs.RAST.CDS.3252 or ERR2221405.contigs.RAST.CDS.192 or ERR2221405.contigs.RAST.CDS.2353 or ERR2221405.contigs.RAST.CDS.2913.
- dTDP-glucose(2-) → dTDP-4-dehydro-6-deoxy-alpha-D-glucose(2-) + H2O in the cytosol. DTDPglucose 4, 6-Dehydratase (EC 4.2.1.46), encoded by ERR2221405.contigs.RAST.CDS.2351 or ERR2221405.contigs.RAST.CDS.3251 or ERR2221405.contigs.RAST.CDS.191 or ERR2221405.contigs.RAST.CDS.2912.
Subsystem: Nucleotide sugar metabolism

- ATP + L-glutamate + tRNA (Glu) → AMP + L-Glutamyl-tRNA(Glu) + Diphosphate in the cytosol. Glutamyl-tRNA synthetase (EC 6.1.1.17), encoded by ERR2221405.contigs.RAST.CDS.1927.
Subsystem: tRNA Charging

- GTP + H2O → 7,8-dihydroneopterin 3-triphosphate(4-) + Formate + H+ in the cytosol. GTP Cyclohydrolase I (EC 3.5.4.16), encoded by ERR2221405.contigs.RAST.CDS.3798.
Subsystem: Tetrahydrobiopterin metabolism

- CO2 + H2O ⇌ H+ + Bicarbonate in the cytosol. Carboxylic Acid Dissociation (EC 4.2.1.1), encoded by ERR2221405.contigs.RAST.CDS.4673.
Subsystem: Miscellaneous

- ATP [cytosol] + H2O [cytosol] + potassium [periplasm] → ADP [cytosol] + H+ [periplasm] + potassium [cytosol] + phosphate [cytosol]. H+/K+ Gastric/Non-Gastric P-ATPase And ABC ATPase, periplasmatic (EC 3.6.3.10, 3.6.3.12), no gene assigned.
Subsystem: Drug metabolism

- Isopentenyl diphosphate ⇌ Dimethylallyl diphosphate in the cytosol. Isopentenyl-Diphosphate D-Isomerase (EC 5.3.3.2), encoded by ERR2221405.contigs.RAST.CDS.3951 or ERR2221405.contigs.RAST.CDS.3733.
Subsystem: Squalene and cholesterol synthesis

- H2O + Phosphonoacetaldehyde → Acetaldehyde + phosphate in the cytosol. phosphonoacetaldehyde hydrolase (EC 3.11.1.1), encoded by ERR2221405.contigs.RAST.CDS.2898.
Subsystem: Aminophosphonate metabolism

- H2O + Diphosphate → H+ + 2 phosphate in the cytosol. Inorganic Diphosphatase (EC 3.6.1.1), no gene assigned.
- H2O + triphosphate(5-) → H+ + phosphate + Diphosphate in the cytosol. Inorganic Triphosphatase (EC 3.6.1.25), no gene assigned.
Subsystem: Oxidative phosphorylation

- NADP+ + Protein dithiol ⇌ H+ + NADPH + Protein disulfide in the cytosol. NADPH protein-disulfide oxidoreductase, encoded by ERR2221405.contigs.RAST.CDS.3419.
- H2O + Peptide-L-methionine + Oxidized thioredoxin ⇌ Peptide-L-methionine (R)-S-oxide + Reduced thioredoxin in the cytosol. Peptide-methionine thioredoxin-disulfide S-oxidoreductase, encoded by ERR2221405.contigs.RAST.CDS.1217.
Subsystem: Others

- ATP + Lipoate ⇌ lipoyl-AMP(1-) + Diphosphate in the cytosol. RE1944 (EC 2.3.1.65), encoded by ERR2221405.contigs.RAST.CDS.3349.
Subsystem: Lipoate metabolism

- ATP + GTP + H2O + sulfate → 5-adenylyl sulfate(2-) + GDP + phosphate + Diphosphate in the cytosol. Sulfate adenyltransferase (EC 2.7.7.4), encoded by ERR2221405.contigs.RAST.CDS.3238 and ERR2221405.contigs.RAST.CDS.3237.
- H+ + NADPH + Oxidized thioredoxin ⇌ NADP+ + Reduced thioredoxin in the cytosol. Thioredoxin reductase (EC 1.8.1.9), encoded by ERR2221405.contigs.RAST.CDS.4038.
Subsystem: Sulfur metabolism